Lactobacillus buchneri CD034 (Tjmoutinho/Lactobacillus): Lysine degradation
Organism: Lentilactobacillus buchneri subsp. silagei CD034
3 reactions and 2 genes.
The model file names no subsystems; reactions are grouped by the subsystem or pathway that their identifiers have in BiGG, VMH, KEGG or MetaCyc, so a group may be only a fragment of its pathway.

1. L-3-Aminobutyryl-CoA ammonia-lyase, EC 4.3.1.14
   L-3-Aminobutyryl-CoA <=> NH3 + H+ + Crotonyl-CoA  (cytosol)
   Genes: 1071400_._3_._peg_._2266

2. 6-Amino-2-oxohexanoate cyclation
   2-Oxo-6-aminocaproate => H2O + H+ + delta1-Piperideine-2-carboxylate  (cytosol)

3. N2-(D-1-carboxylethyl)-L-lysine:NADP+ oxidoreductase (L-lysine-forming), EC 1.5.1.16
   H2O + NADP + Lysopine <=> NADPH + Pyruvate + L-Lysine + H+  (cytosol)
   Genes: 1071400_._3_._peg_._1501